Valine, leucine and isoleucine degradation in an organism or community that the file does not name
Subsystem of GCF_009874145.1 (pascalaldo/bigg_models_data), a genome-scale metabolic model of an organism or community that the file does not name. It holds 3 reactions and 3 genes.
The model file names no subsystems; reactions are grouped by the subsystem or pathway that their identifiers have in BiGG, VMH, KEGG or MetaCyc, so a group may be only a fragment of its pathway.

1. 2 Methylprop 2 enoyl CoA  2 Methylbut 2 enoyl CoA, EC 4.2.1.17
   Trans-2-Methylbut-2-enoyl-CoA + H2O → (S)-3-Hydroxy-2-methylbutyryl-CoA  (cytosol)
   Genes: CLOINNGCF_009874145_00170
   Rhea 31119, 31120; KEGG R04204; MetaNetX MNXR97894

2. 3 hydroxyacyl CoA dehydrogenase  2 Methylacetoacetyl CoA, EC 1.1.1.178, 1.1.1.35
   (S)-3-Hydroxy-2-methylbutyryl-CoA + NAD+ ⇌ 2-Methyl-3-acetoacetyl-CoA + H+ + NADH  (cytosol)
   Genes: CLOINNGCF_009874145_05750
   Rhea 13281, 13282; KEGG R04203; MetaNetX MNXR100550

3. 2-Methylacetyl-CoA thiolase, EC 2.3.1.16, 2.3.1.9
   2-Methyl-3-acetoacetyl-CoA + CoA → Acetyl-CoA + Propanoyl-CoA  (cytosol)
   Genes: CLOINNGCF_009874145_00195
   Rhea 30719, 30720; KEGG R00927; MetaNetX MNXR95195